Path2Models BMID000000140587: Butanoate metabolism
Organism: Staphylococcus haemolyticus (strain JCSC1435)
19 reactions and 28 genes.
The model assigns no subsystems; reactions are grouped by the KEGG pathway of their KEGG reaction, so a group may be only a fragment of its pathway. Arrows are two-way because the pipeline did not curate directions.

1. Succinate-semialdehyde:NAD+ oxidoreductase, EC 1.2.1.16, 1.2.1.24
   2 H(+) + NADH(2-) + succinate(2-) <-> 4-oxobutanoate + H2O + NAD(+)  (intracellular)
   Genes: SH0214 or MetaCyc_GJX7_216_MONOMER

2. R03544, EC 1.1.1.-
   H(+) + NADH(2-) + butanal <-> butan-1-ol + NAD(+)  (intracellular)

3. 4-Hydroxybutanoate:NAD+ oxidoreductase, EC 1.1.1.61
   H(+) + NADH(2-) + 4-oxobutanoate <-> 4-hydroxybutyrate + NAD(+)  (intracellular)

4. acetyl-CoA: 4-hydroxybutanoate CoA transferase, EC 2.8.3.-
   acetyl-CoA(4-) + 4-hydroxybutyrate <-> 4-hydroxybutyryl-CoA(4-) + acetate  (intracellular)

5. 4-hydroxybutanoyl-CoA hydro-lyase, EC 4.2.1.120
   H2O + vinylacetyl-CoA(4-) <-> 4-hydroxybutyryl-CoA(4-)  (intracellular)

6. Butanoyl-CoA:acetate CoA-transferase, EC 2.8.3.8
   acetyl-CoA(4-) + butyrate <-> butanoyl-CoA + acetate  (intracellular)

7. Succinate-semialdehyde:NADP+ oxidoreductase, EC 1.2.1.16, 1.2.1.79
   2 H(+) + succinate(2-) + NADPH <-> 4-oxobutanoate + H2O + NADP(+)  (intracellular)
   Genes: SH0214 or MetaCyc_GJX7_216_MONOMER

8. 4-aminobutanoate:2-oxoglutarate aminotransferase, EC 2.6.1.19
   4-oxobutanoate + L-glutamate <-> 4-aminobutanoate + 2-oxoglutarate  (intracellular)
   Genes: SH0459 or MetaCyc_GJX7_461_MONOMER

9. 4-aminobutyrate transaminase (pyruvate dependent), EC 2.6.1.-, 2.6.1.96
   4-oxobutanoate + L-alanine zwitterion <-> 4-aminobutanoate + pyruvate  (intracellular)
   Genes: SH0459

10. pyruvate:pyruvate acetaldehydetransferase (decarboxylating), EC 2.2.1.6, 4.1.3.18
   H(+) + 2 pyruvate <-> CO(2) + 2-acetyllactate  (intracellular)
   Genes: SH0461 or SH0978 or SH0979 or MetaCyc_GJX7_994_MONOMER or MetaCyc_GJX7_995_MONOMER or MetaCyc_GJX7_463_MONOMER

11. 2-Acetolactate carboxy-lyase, EC 4.1.1.5
   H(+) + 2-acetyllactate <-> CO(2) + (R)-acetoin  (intracellular)
   Genes: SH0462

12. pyruvate:ferredoxin 2-oxidoreductase (CoA-acetylating), EC 1.2.7.-, 1.2.7.1
   H(+) + CO(2) + reduced ferredoxin + acetyl-CoA(4-) <-> CoA + oxidized ferredoxin + pyruvate  (intracellular)
   Genes: SH0223 or SH0224 or SH0225 or SH0226 or SH1397 or SH1856 or SH1857 or SH1858 or SH1859 or MetaCyc_GJX7_1678_MONOMER

13. Acetyl-CoA:formate C-acetyltransferase, EC 1.97.1.4, 2.3.1.54
   CoA + pyruvate <-> acetyl-CoA(4-) + formate  (intracellular)
   Genes: SH0223 or SH0224 or SH0225 or SH0226 or SH1397 or SH1856 or SH1857 or SH1858 or SH1859

14. Acetyl-CoA:acetyl-CoA C-acetyltransferase, EC 2.3.1.16, 2.3.1.9
   CoA + acetoacetyl-CoA(4-) <-> 2 acetyl-CoA(4-)  (intracellular)
   Genes: SH0510 or SH2417

15. acetyl-CoA:acetoacetyl-CoA C-acetyltransferase (thioester-hydrolysing, carboxymethyl-forming), EC 2.3.3.10, 4.1.3.5
   H(+) + CoA + (3S)-3-hydroxy-3-methylglutaryl-CoA(5-) <-> acetoacetyl-CoA(4-) + H2O + acetyl-CoA(4-)  (intracellular)
   Genes: SH0508

16. (S)-3-hydroxy-3-methylglutaryl-CoA acetoacetate-lyase (acetyl-CoA-forming), EC 4.1.3.4
   acetoacetate + acetyl-CoA(4-) <-> (3S)-3-hydroxy-3-methylglutaryl-CoA(5-)  (intracellular)

17. Succinate:ubiquinone oxidoreductase, EC 1.3.5.1
   succinate(2-) + Ubiquinone <-> Ubiquinol + fumarate(2-)  (intracellular)
   Genes: SH1812 or SH1813 or SH1814

18. (3R)-3-Hydroxybutanoyl-CoA hydro-lyase, EC 1.1.1.36, 4.2.1.55
   H2O + crotonoyl-CoA(4-) <-> (R)-3-hydroxybutanoyl-CoA(4-)  (intracellular)
   Genes: MetaCyc_GJX7_1972_MONOMER

19. Vinylacetyl-CoA delta3-delta2-isomerase, EC 5.3.3.3
   crotonoyl-CoA(4-) <-> vinylacetyl-CoA(4-)  (intracellular)